One subsystem of Generated from BioCyc Pathway/Genome Database (SystemsBioinformatics/pub-data), a genome-scale metabolic model of an organism or community that the file does not name: 4 reactions and 1 gene.

1. RXN-12754
   NADH + H2O -> (R)-NADHX  (CCO-CYTOSOL)
   Note: BIOCYC: RXN-12754

2. (6R)-6beta-hydroxy-1,4,5,6-tetrahydronicotinamide-adenine-dinucleotide 6-epimerase, EC 5.1.99.6
   (R)-NADHX -> (S)-NADHX  (CCO-CYTOSOL)
   Genes: BP2686
   Note: BIOCYC: RXN-12752

3. 4.2.1.93-RXN
   (S)-NADHX + ATP -> NADH + ADP + phosphate + H+  (CCO-CYTOSOL)
   Note: BIOCYC: 4.2.1.93-RXN

4. RXN-12753
   NADH + H2O -> (S)-NADHX  (CCO-CYTOSOL)
   Note: BIOCYC: RXN-12753

Subsystem: NADH repair